partial TCA cycle (obligate autotrophs) in an organism or community that the file does not name
Subsystem of BPE_RA7 (Devlin-Moyer/macaw), a genome-scale metabolic model of an organism or community that the file does not name. It holds 9 reactions and 12 genes.

1. succinyl-CoA synthetase;succinyl-CoA synthetase (ADP-forming);succinyl-CoA ligase;succinate-CoA ligase;Succinyl-CoA ligase (SUCCCOASYN-RXN), EC 6.2.1.5
   ATP + CoA + succinate <=> ADP + phosphate + succinyl-CoA  (system)
   Genes: BP2540 or BP2541

2. malate dehydrogenase;malate dehydrogenase (NAD);malate dehydrogenase (NAD-linked) (MALATE-DEH-RXN), EC 1.1.1.37
   (S)-malate + NAD+ <=> NADH + oxaloacetate + H+  (system)
   Genes: BP2365

3. citrate synthase; (CITSYN-RXN), EC 2.3.3.16, 2.3.3.1
   acetyl-CoA + oxaloacetate + H2O => citrate + CoA + H+  (system)
   Genes: BP2358

4. aconitase;citrate hydro-lyase (cis-aconitate-forming);aconitate hydratase;citrate dehydratase;Cytoplasmic aconitate hydratase (ACONITATEDEHYDR-RXN)
   citrate <=> cis-aconitate + H2O  (system)
   Genes: BP2014 or BP2021 or BP2369

5. aconitate hydratase;D-threo-isocitrate hydro-lyase (cis-aconitate-forming);aconitase (ACONITATEHYDR-RXN)
   cis-aconitate + H2O <=> D-threo-isocitrate  (system)
   Genes: BP2014 or BP2021

6. aspartate transaminase;aspartate aminotransferase (ASPAMINOTRANS-RXN), EC 2.6.1.1
   2-oxoglutarate + L-aspartate <=> L-glutamate + oxaloacetate  (system)
   Genes: BP1185

7. glutamate dehydrogenase 2 (NADP-dependent);glutamate dehydrogenase 1 (NADP-dependent);glutamate dehydrogenase (NADP-dependent);L-glutamate:NADP+ oxidoreductase (deaminating) (GLUTDEHYD-RXN), EC 1.4.1.4
   L-glutamate + NADP+ + H2O <=> 2-oxoglutarate + ammonium + NADPH + H+  (system)
   Genes: BP0368 or BP1857

8. phosphoenolpyruvate carboxylase (PEPCARBOX-RXN), EC 4.1.1.31
   hydrogencarbonate + phosphoenolpyruvate => oxaloacetate + phosphate  (system)
   Genes: BP0215

9. fumarase;fumarase B;fumarate hydratase;fumarase C;;fumarase A (FUMHYDR-RXN), EC 4.2.1.2
   (S)-malate <=> fumarate + H2O  (system)
   Genes: BP0248